# Carbon fixation pathways in prokaryotes - Bacillus anthracis Vollum
KEGG pathway banv00720
Organism: Bacillus anthracis Vollum (Prokaryotes > Bacteria > Bacilli > Bacillus)
Derived from the reference map by orthology, which does not show that the pathway is active here.
Class: Metabolism > Energy metabolism

Phosphate acetyltransferase-acetate kinase pathway, acetyl-CoA => acetate (module M00579, complete in this genome):
(1) Acetyl-CoA <=> Acetyl phosphate. Acetyl-CoA + Orthophosphate <=> CoA + Acetyl phosphate (R00230, EC 2.3.1.8). Catalysed by phosphate acetyltransferase: pta (DJ46_4283).
(2) Acetyl phosphate <=> Acetate. ATP + Acetate <=> ADP + Acetyl phosphate (R00315, EC 2.7.2.1). Catalysed by acetate kinase: ackA (DJ46_3552).

Reductive citrate cycle (Arnon-Buchanan cycle) (module M00173, partly present):
(1) Acetyl-CoA => Pyruvate. 2 Reduced ferredoxin + Acetyl-CoA + CO2 + 2 H+ <=> 2 Oxidized ferredoxin + Pyruvate + CoA (R01196, EC 1.2.7.11). Catalysed by 2-oxoglutarate/2-oxoacid ferredoxin oxidoreductase subunit alpha: DJ46_2613; 2-oxoglutarate/2-oxoacid ferredoxin oxidoreductase subunit beta: DJ46_2612.
(2) Pyruvate => Phosphoenolpyruvate. Reaction R00199 or R00206. No gene is listed for this step.
(3) Phosphoenolpyruvate => Oxaloacetate. Reaction R00345. No gene is listed for this step.
- Alternative to steps 2-3: Pyruvate => Oxaloacetate. ATP + Pyruvate + HCO3- <=> ADP + Orthophosphate + Oxaloacetate (R00344, EC 6.4.1.1). Catalysed by pyruvate carboxylase: pyc (DJ46_2855).
(4) Oxaloacetate => (S)-Malate. (S)-Malate + NAD+ <=> Oxaloacetate + NADH + H+ (R00342, EC 1.1.1.37). Catalysed by malate dehydrogenase: mdh (DJ46_3503).
(5) (S)-Malate <=> Fumarate. (S)-Malate <=> Fumarate + H2O (R01082, EC 4.2.1.2). Catalysed by fumarate hydratase, class I: DJ46_4864; fumarate hydratase, class II: fumC (DJ46_581).
(6) Fumarate <=> Succinate. Quinone + Succinate <=> Hydroquinone + Fumarate (R02164, EC 1.3.5.1). Catalysed by succinate dehydrogenase flavoprotein subunit: sdhA (DJ46_3425); succinate dehydrogenase iron-sulfur subunit: DJ46_3424; succinate dehydrogenase cytochrome b subunit: sdhC (DJ46_3426).
(7) Succinate => Succinyl-CoA. ATP + Succinate + CoA <=> ADP + Orthophosphate + Succinyl-CoA (R00405, EC 6.2.1.5). Catalysed by succinyl-CoA synthetase alpha subunit: sucD (DJ46_2674); succinyl-CoA synthetase beta subunit: sucC (DJ46_2675).
(8) Succinyl-CoA => 2-Oxoglutarate. 2 Reduced ferredoxin + Succinyl-CoA + CO2 + 2 H+ <=> 2 Oxidized ferredoxin + 2-Oxoglutarate + CoA (R01197, EC 1.2.7.11, 1.2.7.3). Catalysed by 2-oxoglutarate/2-oxoacid ferredoxin oxidoreductase subunit alpha: DJ46_2613; 2-oxoglutarate/2-oxoacid ferredoxin oxidoreductase subunit beta: DJ46_2612.
(9) 2-Oxoglutarate => Isocitrate. Isocitrate + NADP+ <=> 2-Oxoglutarate + CO2 + NADPH + H+ (R00267, EC 1.1.1.42). Catalysed by isocitrate dehydrogenase: icd (DJ46_3504).
(10) Isocitrate => cis-Aconitate. Isocitrate <=> cis-Aconitate + H2O (R01900, EC 4.2.1.3). Catalysed by aconitate hydratase: acnA (DJ46_2390).
(11) cis-Aconitate => Citrate. Citrate <=> cis-Aconitate + H2O (R01325, EC 4.2.1.3). Catalysed by aconitate hydratase: acnA.
(12) Citrate => (3S)-Citryl-CoA. Reaction R01322. No gene is listed for this step.
(13) (3S)-Citryl-CoA => Oxaloacetate + Acetyl-CoA. Reaction R00354. No gene is listed for this step.

Further reactions:
- Acetyl-CoA => Malonyl-CoA. ATP + Acetyl-CoA + HCO3- <=> ADP + Orthophosphate + Malonyl-CoA (R00742, EC 6.4.1.2). Catalysed by acetyl-CoA carboxylase, biotin carboxylase subunit: accC (DJ46_3092), DJ46_1329; acetyl-CoA carboxylase carboxyl transferase subunit alpha: accA (DJ46_3511); acetyl-CoA carboxylase carboxyl transferase subunit beta: accD (DJ46_3512); acetyl-CoA carboxylase biotin carboxyl carrier protein: accB (DJ46_3093), yngHB (DJ46_1330).
- (S)-Methylmalonyl-CoA => (R)-Methylmalonyl-CoA. (R)-Methylmalonyl-CoA <=> (S)-Methylmalonyl-CoA (R02765, EC 5.1.99.1). Catalysed by methylmalonyl-CoA/ethylmalonyl-CoA epimerase: DJ46_720.
- Acetoacetyl-CoA => Acetyl-CoA. 2 Acetyl-CoA <=> CoA + Acetoacetyl-CoA (R00238, EC 2.3.1.9). Catalysed by acetyl-CoA C-acetyltransferase: DJ46_4238, thlA (DJ46_2933), DJ46_2401.
- Formate + Tetrahydrofolate => 10-Formyltetrahydrofolate. Tetrahydrofolate + Formate + ATP <=> ADP + Orthophosphate + 10-Formyltetrahydrofolate (R00943, EC 6.3.4.3). Catalysed by formate--tetrahydrofolate ligase: DJ46_909.
- 10-Formyltetrahydrofolate => 5,10-Methenyltetrahydrofolate. 5,10-Methenyltetrahydrofolate + H2O <=> 10-Formyltetrahydrofolate + H+ (R01655, EC 3.5.4.9). Catalysed by methylenetetrahydrofolate dehydrogenase (NADP+) / methenyltetrahydrofolate cyclohydrolase: DJ46_3089.
- 5,10-Methenyltetrahydrofolate => 5,10-Methylenetetrahydrofolate. 5,10-Methylenetetrahydrofolate + NADP+ <=> 5,10-Methenyltetrahydrofolate + NADPH (R01220, EC 1.5.1.5). Catalysed by methylenetetrahydrofolate dehydrogenase (NADP+) / methenyltetrahydrofolate cyclohydrolase: DJ46_3089.
- Acetate => Acetyl-CoA. ATP + Acetate + CoA <=> AMP + Diphosphate + Acetyl-CoA (R00235, EC 6.2.1.1). Catalysed by acetyl-CoA synthetase: DJ46_1334, DJ46_3560, DJ46_3578.

Modules complete in this genome:
- Phosphate acetyltransferase-acetate kinase pathway, acetyl-CoA => acetate (M00579)
